Path2Models BMID000000141239: Novobiocin biosynthesis
Organism: Clostridium beijerinckii (strain ATCC 51743 / NCIMB 8052)
2 reactions and 6 genes.
The model assigns no subsystems; reactions are grouped by the KEGG pathway of their KEGG reaction, so a group may be only a fragment of its pathway. Arrows are two-way because the pipeline did not curate directions.

- 2-oxoglutarate + L-tyrosine zwitterion <-> 3-(4-hydroxyphenyl)pyruvate + L-glutamate in the intracellular. L-tyrosine:2-oxoglutarate aminotransferase (EC 2.6.1.1, 2.6.1.5, 2.6.1.57, 2.6.1.9), encoded by Cbei_4316 or Cbei_4794 or Cbei_1318 or Cbei_1812. KEGG R00734.
- prephenate + NAD(+) <-> NADH(2-) + CO(2) + 3-(4-hydroxyphenyl)pyruvate in the intracellular. Prephenate:NAD+ oxidoreductase(decarboxylating) (EC 1.3.1.12, 1.3.1.43, 1.3.1.52), encoded by Cbei_4568 or MetaCyc_GHL5_4670_MONOMER. KEGG R01728.

Genes: Cbei_4316, Cbei_4794, Cbei_1318, Cbei_1812, Cbei_4568, MetaCyc_GHL5_4670_MONOMER